Transport in an organism or community that the file does not name (part 1 of 2)
Subsystem of SRR9220163.asm1 (Gibbons-Lab/2021_microbiome_course_data), a genome-scale metabolic model of an organism or community that the file does not name. It holds 193 reactions and 175 genes.
The model file names no subsystems; reactions are grouped by the subsystem or pathway that their identifiers have in BiGG, VMH, KEGG or MetaCyc, so a group may be only a fragment of its pathway.

1. 2 hydroxy 3 methylbutanoate transport (2H3MBt)
   2 hydroxy 3 methyl butanoate [cytosol] + H+ [cytosol] => 2 hydroxy 3 methyl butanoate [extracellular space] + H+ [extracellular space]

2. 2 hydroxy 3 methylpentanoate transport (2H3MPt)
   2 hydroxy 3 methyl pentanoate [cytosol] + H+ [cytosol] => 2 hydroxy 3 methyl pentanoate [extracellular space] + H+ [extracellular space]

3. 2  hydroxymethyl phenol transport inout via proton symport (2HXMPt6)
   2 Hydroxymethyl phenol [extracellular space] + H+ [extracellular space] <=> 2 Hydroxymethyl phenol [cytosol] + H+ [cytosol]

4. 2 Phosphoglycolate transport inout via proton symport (2PGLYCt6)
   2-Phosphoglycolate [extracellular space] + H+ [extracellular space] <=> 2-Phosphoglycolate [cytosol] + H+ [cytosol]

5. 3  AMP transport inout via proton symport (3AMPt6)
   3 AMP [extracellular space] + H+ [extracellular space] => 3 AMP [cytosol] + H+ [cytosol]

6. 3  CMP transport in via proton symport (3CMPt6)
   3 CMP [extracellular space] + H+ [extracellular space] => 3 CMP [cytosol] + H+ [cytosol]

7. 3 methylbutanoic acid transport H symport (3MBAt6)
   3 methylbutanoic acid [cytosol] + H+ [cytosol] <=> 3 methylbutanoic acid [extracellular space] + H+ [extracellular space]

8. 3  UMP transport in via proton symport (3UMPt6)
   3 UMP [extracellular space] + H+ [extracellular space] => 3 UMP [cytosol] + H+ [cytosol]

9. Trans-4-Hydroxy-L-proline transport (transport mechanism unknown - evidence from biolog data) (4HPRO_LT_Et)
   Trans 4 Hydroxy L proline [extracellular space] <=> Trans 4 Hydroxy L proline [cytosol]

10. 5-Dehydro-D-gluconate transport (transport mechanism unknown - evidence from biolog data) (5DGLCN_Et)
   5-Dehydro-D-gluconate [extracellular space] <=> 5-Dehydro-D-gluconate [cytosol]

11. 5 Methylthio D ribose transport inout via proton symport (5MTRt2)
   5-Methylthio-D-ribose [extracellular space] + H+ [extracellular space] => 5-Methylthio-D-ribose [cytosol] + H+ [cytosol]

12. L arabinitol transport via passive diffusion (ABTt_1)
   L Arabinitol [extracellular space] <=> L Arabinitol [cytosol]

13. N-Acetyl-D-glucosamine transport via PEP:Pyr PTS (ACGApts)
   N-Acetyl-D-glucosamine [extracellular space] + Phosphoenolpyruvate [cytosol] => N-Acetyl-D-glucosamine 6-phosphate [cytosol] + Pyruvate [cytosol]
   Genes: k141_15_246 or (k141_16_7 and k141_16_8) or (k141_16_7 and k141_16_8 and k141_28_123)

14. Galactose transport via PTS (GALpts)
   D-Galactose [extracellular space] + Phosphoenolpyruvate [cytosol] <=> D-Galactose 6-phosphate [cytosol] + Pyruvate [cytosol]
   Genes: k141_16_7 and k141_16_8 and k141_47_150 and k141_47_151

15. Lactose transport via PEP:Pyr PTS (LACpts)
   Lactose [extracellular space] + Phosphoenolpyruvate [cytosol] <=> Lactose-6-phosphate [cytosol] + Pyruvate [cytosol]
   Genes: k141_47_150 and k141_47_151

16. Adenosine transport in via proton symport (ADNt2)
   Adenosine [extracellular space] + H+ [extracellular space] => Adenosine [cytosol] + H+ [cytosol]
   Genes: k141_30_48

17. Dipeptide transport via ABC system ala-gln (ALAGLNtr)
   Ala-Gln [extracellular space] + ATP [cytosol] + H2O [cytosol] => ADP [cytosol] + Ala-Gln [cytosol] + H+ [cytosol] + Phosphate [cytosol]
   Genes: k141_10_4

18. Dipeptide transport via ABC system ala-gly (ALAGLYtr)
   L-alanylglycine [extracellular space] + ATP [cytosol] + H2O [cytosol] => ADP [cytosol] + L-alanylglycine [cytosol] + H+ [cytosol] + Phosphate [cytosol]
   Genes: k141_10_4

19. Dipeptide transport via ABC system ala-his (ALAHIStr)
   Ala-His [extracellular space] + ATP [cytosol] + H2O [cytosol] => ADP [cytosol] + Ala-His [cytosol] + H+ [cytosol] + Phosphate [cytosol]
   Genes: k141_10_4

20. Dipeptide transport via ABC system ala-leu (ALALEUt)
   Ala-Leu [extracellular space] + ATP [cytosol] + H2O [cytosol] => ADP [cytosol] + Ala-Leu [cytosol] + H+ [cytosol] + Phosphate [cytosol]
   Genes: k141_10_4

21. Dipeptide transport via ABC system ala-thr (ALATHRtr)
   Ala-L-Thr-L [extracellular space] + ATP [cytosol] + H2O [cytosol] => ADP [cytosol] + Ala-L-Thr-L [cytosol] + H+ [cytosol] + Phosphate [cytosol]
   Genes: k141_10_4

22. L-alanine transport via ABC system (ALAabc)
   L-Alanine [extracellular space] + ATP [cytosol] + H2O [cytosol] => ADP [cytosol] + L-Alanine [cytosol] + H+ [cytosol] + Phosphate [cytosol]
   Genes: k141_16_27 or k141_18_11 or k141_28_17 or k141_6_27 or k141_6_28 or (k141_33_94 and k141_51_118)

23. Arbutin transport via PEPPyr PTS (ARBTpts)
   Arbutin [extracellular space] + Phosphoenolpyruvate [cytosol] => Arbutin 6-phosphate [cytosol] + Pyruvate [cytosol]
   Genes: (k141_15_294 and k141_16_8) or (k141_16_7 and k141_16_8) or (k141_15_246 and k141_16_7 and k141_16_8)

24. L-arabinose transport via ABC system (ARBabc), EC 3.6.3.17
   L-Arabinose [extracellular space] + ATP [cytosol] + H2O [cytosol] => ADP [cytosol] + L-Arabinose [cytosol] + H+ [cytosol] + Phosphate [cytosol]
   Genes: k141_15_49 and k141_45_29

25. L-arabinose transport via proton symport (ARBt2r)
   L-Arabinose [extracellular space] + H+ [extracellular space] => L-Arabinose [cytosol] + H+ [cytosol]
   Genes: k141_15_49 or k141_33_200

26. Arginineornithine antiporter (ARGORNt3)
   L-Arginine [extracellular space] + L Ornithine [cytosol] <=> L-Arginine [cytosol] + L Ornithine [extracellular space]
   Genes: k141_15_297

27. L-ascorbate transport via PEP:Pyr PTS (ASCBpts)
   L-Ascorbate [extracellular space] + Phosphoenolpyruvate [cytosol] => L-ascorbate-6-phosphate [cytosol] + Pyruvate [cytosol]
   Genes: k141_16_7 and k141_16_8

28. L-aspartate transport via ABC system (ASPabc), EC 3.6.3.21
   L-Aspartate [extracellular space] + ATP [cytosol] + H2O [cytosol] => ADP [cytosol] + L-Aspartate [cytosol] + H+ [cytosol] + Phosphate [cytosol]
   Genes: k141_16_27 or k141_18_11 or k141_28_17 or k141_6_27 or k141_6_28 or (k141_16_28 and k141_28_16) or (k141_30_186 and k141_30_187 and k141_30_189)

29. L aspartate reversible transport via proton symport (ASPt2r)
   L-Aspartate [extracellular space] + H+ [extracellular space] => L-Aspartate [cytosol] + H+ [cytosol]
   Genes: k141_1_52

30. Beta Alanine transport in via proton symport (BALAt2r)
   Beta-Alanine [extracellular space] + H+ [extracellular space] => Beta-Alanine [cytosol] + H+ [cytosol]
   Genes: k141_15_282

31. Biotin ABC transporter (BTNt)
   ATP [cytosol] + Biotin [extracellular space] + H2O [cytosol] => ADP [cytosol] + Biotin [cytosol] + H+ [cytosol] + Phosphate [cytosol]
   Genes: k141_28_37 and k141_28_85 and k141_28_86 and k141_28_87

32. Calcium efflux  via ABC system (CA2abc1), EC 3.6.3.8
   ATP [cytosol] + Calcium [cytosol] + H2O [cytosol] => ADP [cytosol] + Calcium [extracellular space] + H+ [cytosol] + Phosphate [cytosol]
   Genes: k141_48_44 or k141_48_63 or k141_56_58

33. Cadmium transport out via ABC system (CD2abc1), EC 3.6.3.3, 3.6.3.46
   ATP [cytosol] + Cadmium [cytosol] + H2O [cytosol] => ADP [cytosol] + Cadmium [extracellular space] + H+ [cytosol] + Phosphate [cytosol]
   Genes: k141_38_29 or k141_47_55 or k141_47_60

34. Cellobiose transport via ATP transporter (CELLBabc)
   ATP [cytosol] + Cellobiose [extracellular space] + H2O [cytosol] => ADP [cytosol] + Cellobiose [cytosol] + H+ [cytosol] + Phosphate [cytosol]
   Genes: k141_28_67 or k141_54_30

35. Methanethiol diffusion (CH4St)
   Methanethiol [extracellular space] <=> Methanethiol [cytosol]

36. L-cysteine transport via ABC system (CYSabc), EC 3.6.3.21
   ATP [cytosol] + L-Cysteine [extracellular space] + H2O [cytosol] => ADP [cytosol] + L-Cysteine [cytosol] + H+ [cytosol] + Phosphate [cytosol]
   Genes: k141_16_27 or k141_18_11 or k141_28_17 or k141_6_27 or k141_6_28 or (k141_16_27 and k141_28_17 and k141_6_29)

37. Cytidine transport in via proton symport (CYTDt2)
   Cytidine [extracellular space] + H+ [extracellular space] => Cytidine [cytosol] + H+ [cytosol]
   Genes: k141_30_48

38. Major Facilitator(MFS) TCDB:2.A.1.14.6 (Clt)
   Chloride [extracellular space] <=> Chloride [cytosol]
   Genes: k141_15_27

39. D-alanine transport via proton symport (DALAt2r)
   D-Alanine [extracellular space] + H+ [extracellular space] => D-Alanine [cytosol] + H+ [cytosol]
   Genes: k141_28_18 or k141_40_32

40. Dodecanoate transport via proton symport (DDCAt2pp)
   Dodecanoate (n-C12:0) [periplasm] + H+ [periplasm] => Dodecanoate (n-C12:0) [cytosol] + H+ [cytosol]

41. Dextrin transport in via proton symport (DEXTRINt2)
   Dextrin [extracellular space] + H+ [extracellular space] => Dextrin [cytosol] + H+ [cytosol]

42. Dihydroxyacetone transport via facilitated diffusion (DHAt)
   Dihydroxyacetone [extracellular space] <=> Dihydroxyacetone [cytosol]
   Genes: k141_1_8

43. Dipeptide transport via ABC system  ala asp (DIPEPabc1)
   Ala L asp L [extracellular space] + ATP [cytosol] + H2O [cytosol] => ADP [cytosol] + Ala L asp L [cytosol] + H+ [cytosol] + Phosphate [cytosol]
   Genes: k141_10_4 or (k141_6_35 and k141_6_37 and k141_6_38 and k141_6_39)

44. Dipeptide transport via ABC system  gly glu (DIPEPabc10)
   ATP [cytosol] + Gly glu L [extracellular space] + H2O [cytosol] => ADP [cytosol] + Gly glu L [cytosol] + H+ [cytosol] + Phosphate [cytosol]
   Genes: k141_10_4 or (k141_6_35 and k141_6_37 and k141_6_38 and k141_6_39)

45. Dipeptide transport via ABC system  met ala (DIPEPabc12)
   ATP [cytosol] + H2O [cytosol] + Met L ala L C8H16N2O3S [extracellular space] => ADP [cytosol] + H+ [cytosol] + Met L ala L C8H16N2O3S [cytosol] + Phosphate [cytosol]
   Genes: k141_10_4 or (k141_6_35 and k141_6_37 and k141_6_38 and k141_6_39)

46. Dipeptide transport via ABC system  gly asp (DIPEPabc13)
   ATP [cytosol] + Gly asp L [extracellular space] + H2O [cytosol] => ADP [cytosol] + Gly asp L [cytosol] + H+ [cytosol] + Phosphate [cytosol]
   Genes: k141_10_4 or (k141_6_35 and k141_6_37 and k141_6_38 and k141_6_39)

47. Dipeptide transport via ABC system  gly pro L (DIPEPabc14)
   ATP [cytosol] + Gly pro L C7H12N2O3 [extracellular space] + H2O [cytosol] => ADP [cytosol] + Gly pro L C7H12N2O3 [cytosol] + H+ [cytosol] + Phosphate [cytosol]
   Genes: k141_10_4 or (k141_6_35 and k141_6_37 and k141_6_38 and k141_6_39)

48. Dipeptide transport via ABC system  cgly (DIPEPabc15)
   ATP [cytosol] + Cys Gly [extracellular space] + H2O [cytosol] => ADP [cytosol] + Cys Gly [cytosol] + H+ [cytosol] + Phosphate [cytosol]
   Genes: k141_10_4 or (k141_6_35 and k141_6_37 and k141_6_38 and k141_6_39)

49. Dipeptide transport via ABC system  ala glu (DIPEPabc3)
   Ala L glu L [extracellular space] + ATP [cytosol] + H2O [cytosol] => ADP [cytosol] + Ala L glu L [cytosol] + H+ [cytosol] + Phosphate [cytosol]
   Genes: k141_10_4 or (k141_6_35 and k141_6_37 and k141_6_38 and k141_6_39)

50. Dipeptide transport via ABC system  gly asn (DIPEPabc8)
   ATP [cytosol] + Gly asn L [extracellular space] + H2O [cytosol] => ADP [cytosol] + Gly asn L [cytosol] + H+ [cytosol] + Phosphate [cytosol]
   Genes: k141_10_4 or (k141_6_35 and k141_6_37 and k141_6_38 and k141_6_39)

51. 5-Deoxy-D-ribose transport by diffusion (DRIBtex_1)
   5'-deoxyribose [cytosol] => 5'-deoxyribose [extracellular space]

52. D-serine transport via proton symport (DSERt2)
   H+ [extracellular space] + D-Serine [extracellular space] => H+ [cytosol] + D-Serine [cytosol]
   Genes: k141_28_18 or k141_40_32

53. Iron (II) transport via ABC system (FE2abc)
   ATP [cytosol] + Fe2+ [extracellular space] + H2O [cytosol] => ADP [cytosol] + Fe2+ [cytosol] + H+ [cytosol] + Phosphate [cytosol]
   Genes: k141_15_118 or k141_28_53 or k141_28_54 or k141_28_55 or k141_28_56 or (k141_15_117 and k141_15_118) or (k141_28_53 and k141_3_80 and k141_3_81) or (k141_3_79 and k141_3_80 and k141_3_81) or (k141_28_53 and k141_3_79 and k141_3_80 and k141_3_81)

54. Iron transport from ferric-dicitrate via ABC system (FE3DCITabc)
   ATP [cytosol] + Fe(III)dicitrate [extracellular space] + H2O [cytosol] => ADP [cytosol] + 2 Citrate [cytosol] + Iron (Fe3+) [cytosol] + H+ [cytosol] + Phosphate [cytosol]
   Genes: k141_3_80 and k141_3_81

55. Citrate transport via acetate antiport (CITACt)
   Acetate [extracellular space] + Citrate [cytosol] => Acetate [cytosol] + Citrate [extracellular space]
   Genes: k141_33_115

56. Iron  III  dicitrate transport via ABC system (FEDCabc)
   ATP [cytosol] + 2 Citrate [extracellular space] + Iron (Fe3+) [extracellular space] + H2O [cytosol] => ADP [cytosol] + 2 Citrate [cytosol] + Iron (Fe3+) [cytosol] + H+ [cytosol] + Phosphate [cytosol]
   Genes: k141_3_80 or k141_51_42 or (k141_3_80 and k141_3_81)

57. Iron (III) transport via ABC system (FE3abc), EC 3.6.3.30
   ATP [cytosol] + Iron (Fe3+) [extracellular space] + H2O [cytosol] => ADP [cytosol] + Iron (Fe3+) [cytosol] + H+ [cytosol] + Phosphate [cytosol]
   Genes: k141_15_332 or k141_28_56 or k141_3_80 or k141_40_31 or k141_51_42 or (k141_28_55 and k141_54_30) or (k141_28_56 and k141_40_31) or (k141_28_56 and k141_51_42) or (k141_3_80 and k141_40_31) or (k141_3_80 and k141_51_42) or (k141_3_78 and k141_3_79 and k141_3_81)

58. Formate transport in via proton symport (FORt2)
   Formate [extracellular space] + H+ [extracellular space] => Formate [cytosol] + H+ [cytosol]
   Genes: k141_15_248

59. D-fructose transport via PEP:Pyr PTS (FRUpts)
   D-Fructose [extracellular space] + Phosphoenolpyruvate [cytosol] => D-Fructose 1-phosphate [cytosol] + Pyruvate [cytosol]
   Genes: k141_15_22 or k141_54_95 or (k141_15_102 and k141_33_154) or (k141_15_102 and k141_48_36) or (k141_15_22 and k141_16_7 and k141_16_8) or (k141_15_225 and k141_6_71 and k141_6_72) or (k141_16_7 and k141_16_8 and k141_54_93) or (k141_16_7 and k141_16_8 and k141_54_94) or (k141_16_7 and k141_16_8 and k141_54_95) or (k141_54_93 and k141_54_95 and k141_6_71) or (k141_54_96 and k141_6_71 and k141_6_72) or (k141_6_70 and k141_6_71 and k141_6_72) or (k141_16_7 and k141_16_8 and k141_54_93 and k141_54_94 and k141_54_95)

60. L-Fucose transport (transport mechanism unknown - evidence from biolog data) (FUC_L_Et)
   L-Fucose [extracellular space] <=> L-Fucose [cytosol]

61. Fumarate reversible transport via symport (FUMt2r)
   Fumarate [extracellular space] + H+ [extracellular space] => Fumarate [cytosol] + H+ [cytosol]
   Genes: k141_15_69

62. Galactitol transport via PEP:Pyr PTS (GALTpts)
   Galactitol [extracellular space] + Phosphoenolpyruvate [cytosol] => Galactitol 1-phosphate [cytosol] + Pyruvate [cytosol]
   Genes: (k141_16_7 and k141_16_8) or (k141_51_101 and k141_51_102) or (k141_51_102 and k141_51_103) or (k141_16_7 and k141_16_8 and k141_51_101 and k141_51_102)

63. D-Galacturonate transport (transport mechanism unknown - evidence from biolog data) (GALUR_Et)
   D-Galacturonate [extracellular space] <=> D-Galacturonate [cytosol]

64. D-galacturonate transport via proton symport, reversible (GALURt2r)
   D-Galacturonate [extracellular space] + H+ [extracellular space] => D-Galacturonate [cytosol] + H+ [cytosol]
   Genes: k141_1_51

65. D galactose transport in via proton symport (GALt2)
   D-Galactose [extracellular space] + H+ [extracellular space] => D-Galactose [cytosol] + H+ [cytosol]
   Genes: k141_40_40

66. D-glucosamine transport via PEP:Pyr PTS (GAMpts)
   D-Glucosamine [extracellular space] + Phosphoenolpyruvate [cytosol] => D-Glucosamine 6-phosphate [cytosol] + Pyruvate [cytosol]
   Genes: k141_15_246 or k141_28_28 or (k141_16_7 and k141_16_8) or (k141_16_7 and k141_16_8 and k141_28_123)

67. D gluconate transport via proton symport (GLCNt2ir)
   D Gluconate [extracellular space] + H+ [extracellular space] => D Gluconate [cytosol] + H+ [cytosol]

68. D-glucuronate transport via proton symport, reversible (GLCURt2r)
   D-Glucuronate [extracellular space] + H+ [extracellular space] => D-Glucuronate [cytosol] + H+ [cytosol]
   Genes: k141_15_242 or k141_1_51

69. D-glucose transport via ABC system (GLCabc), EC 3.6.3.17
   ATP [cytosol] + D-Glucose [extracellular space] + H2O [cytosol] => ADP [cytosol] + D-Glucose [cytosol] + H+ [cytosol] + Phosphate [cytosol]
   Genes: k141_40_15 or k141_6_59 or (k141_15_264 and k141_40_16 and k141_6_59)

70. D-glucose transport via PEP:Pyr PTS (GLCpts)
   D-Glucose [extracellular space] + Phosphoenolpyruvate [cytosol] => D-Glucose 6-phosphate [cytosol] + Pyruvate [cytosol]
   Genes: k141_15_246 or (k141_16_7 and k141_16_8 and k141_28_123) or (k141_16_7 and k141_16_8 and k141_54_93) or (k141_16_7 and k141_16_8 and k141_54_94) or (k141_16_7 and k141_16_8 and k141_54_95) or (k141_16_7 and k141_16_8 and k141_28_123 and k141_40_11)

71. L-glutamine transport via ABC system (GLNabc), EC 3.6.3.21
   ATP [cytosol] + L-Glutamine [extracellular space] + H2O [cytosol] => ADP [cytosol] + L-Glutamine [cytosol] + H+ [cytosol] + Phosphate [cytosol]
   Genes: k141_16_27 or k141_18_11 or k141_28_17 or k141_34_40 or k141_6_27 or k141_6_28 or (k141_16_28 and k141_18_10) or (k141_18_10 and k141_18_11) or (k141_30_186 and k141_30_187 and k141_30_188 and k141_30_189)

72. Glucan transport via ATP transporter (GLUCAN2abc)
   ATP [cytosol] + Beta-1,3/1,4-glucan (Barley, n=6, Glc beta1->3,4 Glc) [extracellular space] + H2O [cytosol] => ADP [cytosol] + Beta-1,3/1,4-glucan (Barley, n=6, Glc beta1->3,4 Glc) [cytosol] + H+ [cytosol] + Phosphate [cytosol]

73. Glucan transport via ATP transporter (GLUCANabc)
   ATP [cytosol] + Beta-1,3/1,4-glucan (Barley, n=4, Glc beta1->3,4 Glc) [extracellular space] + H2O [cytosol] => ADP [cytosol] + Beta-1,3/1,4-glucan (Barley, n=4, Glc beta1->3,4 Glc) [cytosol] + H+ [cytosol] + Phosphate [cytosol]

74. L-glutamate transport via ABC system (GLUabc), EC 3.6.3.21
   ATP [cytosol] + L-Glutamate [extracellular space] + H2O [cytosol] => ADP [cytosol] + L-Glutamate [cytosol] + H+ [cytosol] + Phosphate [cytosol]
   Genes: k141_16_27 or k141_18_11 or k141_28_17 or k141_6_27 or k141_6_28 or (k141_16_27 and k141_16_28) or (k141_16_28 and k141_28_16) or (k141_30_186 and k141_30_187 and k141_30_189)

75. L glutamate transport via proton symport  reversible (GLUt2r)
   L-Glutamate [extracellular space] + H+ [extracellular space] => L-Glutamate [cytosol] + H+ [cytosol]
   Genes: k141_1_52

76. Na+/glutamate symport (GLUt4)
   L-Glutamate [extracellular space] + Sodium [extracellular space] => L-Glutamate [cytosol] + Sodium [cytosol]
   Genes: k141_15_69 or k141_1_52 or k141_47_168

77. Glycine betaine transport via ABC system (GLYBabc)
   ATP [cytosol] + Glycine betaine [extracellular space] + H2O [cytosol] => ADP [cytosol] + Glycine betaine [cytosol] + H+ [cytosol] + Phosphate [cytosol]
   Genes: k141_48_157 or (k141_15_121 and k141_15_122) or (k141_48_156 and k141_48_157) or (k141_15_121 and k141_48_156 and k141_48_157)

78. Sn-Glycerol 3-phosphate transport via ABC system (GLYC3Pabc), EC 3.6.3.20
   ATP [cytosol] + Glycerol 3-phosphate [extracellular space] + H2O [cytosol] => ADP [cytosol] + Glycerol 3-phosphate [cytosol] + H+ [cytosol] + Phosphate [cytosol]
   Genes: (k141_40_15 and k141_6_59) or (k141_15_264 and k141_15_266 and k141_40_16)

79. Gly-Cys ABC transporters (GLYCYSabc)
   ATP [cytosol] + Gly-Cys [extracellular space] + H2O [cytosol] => ADP [cytosol] + Gly-Cys [cytosol] + Phosphate [cytosol]
   Genes: k141_10_4

80. Dipeptide transport via ABC system gly-gln (GLYGLNtr)
   ATP [cytosol] + Gly-Gln [extracellular space] + H2O [cytosol] => ADP [cytosol] + Gly-Gln [cytosol] + H+ [cytosol] + Phosphate [cytosol]
   Genes: k141_10_4

81. Tripeptide transport (GLYGLYGLNtr)
   ATP [cytosol] + Glycine-glycine-glutamine tripeptide [extracellular space] + H2O [cytosol] => ADP [cytosol] + Glycine-glycine-glutamine tripeptide [cytosol] + H+ [cytosol] + Phosphate [cytosol]
   Genes: k141_10_4

82. Gly-Leu ABC transporters (GLYLEUtr)
   ATP [cytosol] + Gly-Leu [extracellular space] + H2O [cytosol] => ADP [cytosol] + Gly-Leu [cytosol] + Phosphate [cytosol]
   Genes: k141_10_4

83. Dipeptide transport via ABC system gly-met (GLYMETtr)
   ATP [cytosol] + Gly-Met [extracellular space] + H2O [cytosol] => ADP [cytosol] + Gly-Met [cytosol] + H+ [cytosol] + Phosphate [cytosol]
   Genes: k141_10_4

84. Gly-Phe ABC transporters (GLYPHEtr)
   ATP [cytosol] + Gly-Phe [extracellular space] + H2O [cytosol] => ADP [cytosol] + Gly-Phe [cytosol] + Phosphate [cytosol]
   Genes: k141_10_4

85. Gly-Try ABC transporters (GLYTYRabc)
   ATP [cytosol] + Gly-Tyr [extracellular space] + H2O [cytosol] => ADP [cytosol] + Gly-Tyr [cytosol] + Phosphate [cytosol]
   Genes: k141_10_4

86. Glycine transport via ABC system (GLYabcpp)
   ATP [cytosol] + Glycine [periplasm] + H2O [cytosol] => ADP [cytosol] + Glycine [cytosol] + H+ [cytosol] + Phosphate [cytosol]
   Genes: (k141_16_27 and k141_18_11) or (k141_33_94 and k141_58_16)

87. Glutathione transport (GTHRDt2_1)
   ATP [cytosol] + Reduced glutathione [extracellular space] + H2O [cytosol] => ADP [cytosol] + Reduced glutathione [cytosol] + H+ [cytosol] + Phosphate [cytosol]
   Genes: k141_28_69 or k141_28_71 or (k141_16_27 and k141_16_28) or (k141_16_27 and k141_28_17)

88. H2s transport (diffusion) (H2St1)
   Hydrogen sulfide [cytosol] <=> Hydrogen sulfide [extracellular space]
   Genes: none (spontaneous)

89. L-histidine transport via ABC system (HISabc), EC 3.6.3.21
   ATP [cytosol] + H2O [cytosol] + L-Histidine [extracellular space] => ADP [cytosol] + H+ [cytosol] + L-Histidine [cytosol] + Phosphate [cytosol]
   Genes: k141_16_27 or k141_18_11 or k141_28_17 or k141_30_188 or k141_6_27 or k141_6_28

90. Hydroquinone transport inout via proton symport (HQNt6)
   H+ [extracellular space] + Hydroquinone [extracellular space] <=> H+ [cytosol] + Hydroquinone [cytosol]

91. L-isoleucine transport via ABC system (ILEabc)
   ATP [cytosol] + H2O [cytosol] + L-Isoleucine [extracellular space] => ADP [cytosol] + H+ [cytosol] + L-Isoleucine [cytosol] + Phosphate [cytosol]
   Genes: k141_16_27 or k141_18_11 or k141_28_17 or k141_6_27 or k141_6_28 or (k141_33_94 and k141_51_118)

92. L isoleucine reversible transport via proton symport (ILEt2r)
   H+ [extracellular space] + L-Isoleucine [extracellular space] => H+ [cytosol] + L-Isoleucine [cytosol]
   Genes: k141_28_19 or k141_3_137

93. Myo-Inositol transport (transport mechanism unknown - evidence from biolog data) (INOST_Et)
   Myo-Inositol [extracellular space] <=> Myo-Inositol [cytosol]

94. Inositol transport in via ABC transport (INSTabc)
   ATP [cytosol] + H2O [cytosol] + Myo-Inositol [extracellular space] => ADP [cytosol] + H+ [cytosol] + Myo-Inositol [cytosol] + Phosphate [cytosol]
   Genes: k141_30_19 and k141_6_59

95. Inosine transport in via proton symport (INSt2)
   H+ [extracellular space] + Inosine [extracellular space] => H+ [cytosol] + Inosine [cytosol]
   Genes: k141_30_48

96. Lactose transport via ABC system (import) (LCTSabc)
   ATP [cytosol] + H2O [cytosol] + Lactose [extracellular space] => ADP [cytosol] + H+ [cytosol] + Lactose [cytosol] + Phosphate [cytosol]
   Genes: k141_40_15 or (k141_28_68 and k141_28_71) or (k141_3_149 and k141_40_16)

97. L-leucine transport via ABC system (LEUabc)
   ATP [cytosol] + H2O [cytosol] + L-Leucine [extracellular space] => ADP [cytosol] + H+ [cytosol] + L-Leucine [cytosol] + Phosphate [cytosol]
   Genes: k141_16_27 or k141_18_11 or k141_28_17 or k141_6_27 or k141_6_28 or (k141_33_94 and k141_51_118)

98. L-leucine transport in via sodium symport (LEUt4rpp)
   L-Leucine [periplasm] + Sodium [periplasm] <=> L-Leucine [cytosol] + Sodium [cytosol]
   Genes: k141_28_19

99. L leucine reversible transport via proton symport (LEUt2r)
   H+ [extracellular space] + L-Leucine [extracellular space] => H+ [cytosol] + L-Leucine [cytosol]
   Genes: k141_28_19 or k141_3_137 or k141_40_10

100. Lipoate transport via proton symport (LIPOPBt)
   H+ [extracellular space] + Lipoate [extracellular space] => H+ [cytosol] + Lipoate [cytosol]
   Genes: k141_54_108